Guanine and Guanosine Salvage (SMP0646029)

Organism: Trabulsiella guamensis ATCC 49490
Category: Metabolite Pathway / Metabolic
Propagated by homology from SMP0002086

Description:
Guanosine can be converted into guanine through a phosphate driven guanosine phosphorylase resulting in the release of an alpha-D-ribose 1 phosphate and a guanine. This compound in turn reacts with a PRPP through a guanine phosphoribosyltransferase resulting in the release of a pyrophosphate and a GMP. Guanosine can also react with and ATP driven guanosine kinase resulting in the release of an ADP, s hydrogen ion and a GMP